One subsystem of KBase model GCF_000145275.1, a genome-scale metabolic model of Clostridium cellulovorans 743B: 19 reactions and 28 genes.
The model file names no subsystems; reactions are grouped by the subsystem or pathway that their identifiers have in BiGG, VMH, KEGG or MetaCyc, so a group may be only a fragment of its pathway.

- ATP + Oxaloacetate => ADP + CO2 + Phosphoenolpyruvate in the cytosol. ATP:oxaloacetate carboxy-lyase (transphosphorylating;phosphoenolpyruvate-forming) (EC 4.1.1.49), encoded by CLOCEL_RS08000.
- ATP + Pyruvate <=> ADP + Phosphoenolpyruvate + H+ in the cytosol. ATP:pyruvate 2-O-phosphotransferase (EC 2.7.1.40), encoded by CLOCEL_RS02065.
- 2-Phospho-D-glycerate <=> H2O + Phosphoenolpyruvate in the cytosol. 2-phospho-D-glycerate hydro-lyase (phosphoenolpyruvate-forming) (EC 4.2.1.11), encoded by CLOCEL_RS03715.
- H2O + Salicin-6P => beta-D-Glucose 6-phosphate + Saligenin in the cytosol. Salicin 6-phosphate glucohydrolase (EC 3.2.1.86), encoded by CLOCEL_RS05125 and CLOCEL_RS14450 and CLOCEL_RS05120 and CLOCEL_RS05365 and CLOCEL_RS05115.
- beta-D-Glucose 6-phosphate <=> D-fructose-6-phosphate in the cytosol. beta-D-Glucose 6-phosphate ketol-isomerase (EC 5.3.1.9), encoded by CLOCEL_RS06800.
- D-glucose-6-phosphate <=> beta-D-Glucose 6-phosphate in the cytosol. alpha-D-Glucose 6-phosphate ketol-isomerase (EC 5.1.3.15, 5.3.1.9), encoded by CLOCEL_RS06800.
- NAD + Phosphate + Glyceraldehyde3-phosphate <=> NADH + H+ + 1,3-Bisphospho-D-glycerate in the cytosol. D-Glyceraldehyde-3-phosphate:NAD+ oxidoreductase(phosphorylating) (EC 1.2.1.12, 1.2.1.59), encoded by CLOCEL_RS03660.
- ATP + 3-Phosphoglycerate <=> ADP + 1,3-Bisphospho-D-glycerate in the cytosol. ATP:3-phospho-D-glycerate 1-phosphotransferase (EC 2.7.2.3), encoded by CLOCEL_RS03665.
- H2O + 1,3-Bisphospho-D-glycerate => Phosphate + H+ + 3-Phosphoglycerate in the cytosol. 3-Phospho-D-glyceroyl phosphate phosphohydrolase (EC 3.6.1.7), encoded by CLOCEL_RS11970.
- 2-Phospho-D-glycerate <=> 3-Phosphoglycerate in the cytosol. 2-Phospho-D-glycerate 2,3-phosphomutase (EC 5.4.2.1, 5.4.2.11, 5.4.2.12), encoded by CLOCEL_RS03675.
- NAD + L-Lactate <=> NADH + Pyruvate + H+ in the cytosol. (S)-Lactate:NAD+ oxidoreductase (EC 1.1.1.27), encoded by CLOCEL_RS13475 and CLOCEL_RS07720.
- Pyruvate + TPP + H+ => CO2 + 2-Hydroxyethyl-ThPP in the cytosol. pyruvate:thiamin diphosphate acetaldehydetransferase (decarboxylating) (EC 1.2.4.1, 2.2.1.6, 4.1.1.1), encoded by CLOCEL_RS20835 and CLOCEL_RS06580 and CLOCEL_RS06600 and CLOCEL_RS20840.
- Glyceraldehyde3-phosphate <=> Glycerone-phosphate in the cytosol. D-glyceraldehyde-3-phosphate aldose-ketose-isomerase (EC 5.3.1.1), encoded by CLOCEL_RS03670.
- ADPglucose + glycogen(n-1) <=> ADP + Glycogen in the cytosol. glycogen synthase (ADPGlc) (EC 2.4.1.21), encoded by CLOCEL_RS14500.
- H2O + Arbutin-6P => Quinol + beta-D-Glucose 6-phosphate in the cytosol. Arbutin 6-phosphate glucohydrolase (EC 3.2.1.86), encoded by CLOCEL_RS05125 and CLOCEL_RS14450 and CLOCEL_RS05120 and CLOCEL_RS05365 and CLOCEL_RS05115.
- NAD + Ethanol <=> NADH + H+ + Acetaldehyde in the cytosol. Ethanol:NAD+ oxidoreductase (EC 1.1.1.1, 1.1.1.71), encoded by CLOCEL_RS12020 and CLOCEL_RS09765.
- Glucose-1-phosphate <=> D-glucose-6-phosphate in the cytosol. alpha-D-Glucose 1-phosphate 1,6-phosphomutase (EC 5.4.2.2, 5.4.2.5), encoded by CLOCEL_RS10645.
- D-Glucose <=> beta-D-Glucose in the cytosol. D-glucose 1-epimerase (EC 5.1.3.3), encoded by CLOCEL_RS12920 and CLOCEL_RS06245 and CLOCEL_RS20440.
- H2O + NADP + Glyceraldehyde3-phosphate => NADPH + 2 H+ + 3-Phosphoglycerate in the cytosol. D-glyceraldehyde 3-phosphate:NADP+ oxidoreductase (EC 1.2.1.9), encoded by CLOCEL_RS03240.

Genes: CLOCEL_RS08000, CLOCEL_RS02065, CLOCEL_RS05125, CLOCEL_RS14450, CLOCEL_RS05120, CLOCEL_RS05365, CLOCEL_RS05115, CLOCEL_RS03660, CLOCEL_RS06800, CLOCEL_RS13475, CLOCEL_RS07720, CLOCEL_RS03670, CLOCEL_RS14500, CLOCEL_RS03665, CLOCEL_RS03675, CLOCEL_RS11970, CLOCEL_RS12020, CLOCEL_RS09765, CLOCEL_RS20835, CLOCEL_RS06580, CLOCEL_RS06600, CLOCEL_RS20840, CLOCEL_RS03715, CLOCEL_RS10645, CLOCEL_RS12920, CLOCEL_RS06245, CLOCEL_RS20440, CLOCEL_RS03240

Subsystem: Glycolysis / Gluconeogenesis